One subsystem of KBase model GCF_001281045.1, a genome-scale metabolic model of Spiroplasma cantharicola: 10 reactions and 6 genes.
The model file names no subsystems; reactions are grouped by the subsystem or pathway that their identifiers have in BiGG, VMH, KEGG or MetaCyc, so a group may be only a fragment of its pathway.

reaction | equation | compartment | EC | gene rule | PMID
N-Ribosylnicotinamide:orthophosphate ribosyltransferase | Phosphate + N-Ribosylnicotinamide ⇌ H+ + Nicotinamide + Ribose 1-phosphate | cytosol | 2.4.2.1 | SCANT_RS00445 | -
Nicotinamide amidohydrolase | H2O + Nicotinamide → NH3 + Niacin | cytosol | 3.5.1.19, 3.5.1.4 | SCANT_RS01625 | -
Nicotinate D-ribonucleoside:orthophosphate ribosyltransferase | Phosphate + Nicotinate D-ribonucleoside ⇌ H+ + Niacin + Ribose 1-phosphate | cytosol | 2.4.2.1 | SCANT_RS00445 | -
Nicotinate D-ribonucleotide:diphosphate phosphoribosyltransferase | PPi + Nicotinate ribonucleotide ⇌ PRPP + Niacin | cytosol | 2.4.2.11 | SCANT_RS04495 | -
Nicotinate-nucleotide:pyrophosphate phosphoribosyltransferase (carboxylating) | H+ + PRPP + Quinolinate → CO2 + PPi + Nicotinate ribonucleotide | cytosol | 2.4.2.19 | - | -
ATP:nicotinamide-nucleotide adenylyltransferase | ATP + Nicotinate ribonucleotide ⇌ PPi + Deamido-NAD | cytosol | 2.7.7.1, 2.7.7.18 | SCANT_RS03610 | -
deamido-NAD+:ammonia ligase (AMP-forming) | ATP + NH3 + Deamido-NAD → NAD + PPi + AMP + 2 H+ | cytosol | 6.3.1.5, 6.3.5.1 | SCANT_RS01585 | -
ATP:NAD+ 2'-phosphotransferase | ATP + NAD ⇌ NADP + ADP + H+ | cytosol | 2.7.1.23 | SCANT_RS01190 | -
L-aspartate:oxygen oxidoreductase | O2 + L-Aspartate → H2O2 + H+ + Iminoaspartate | cytosol | 1.4.3.16 | - | -
glycerone phosphate:iminosuccinate alkyltransferase (cyclizing) | Glycerone-phosphate + Iminoaspartate → 2 H2O + Phosphate + Quinolinate | cytosol | 2.5.1.72 | - | -

Genes: SCANT_RS01625, SCANT_RS03610, SCANT_RS00445, SCANT_RS04495, SCANT_RS01190, SCANT_RS01585

Subsystem: Nicotinate and nicotinamide metabolism